One subsystem of KBase model GCF_000189415.1, a genome-scale metabolic model of Weeksella virosa DSM 16922: 3 reactions and 3 genes.
The model file names no subsystems; reactions are grouped by the subsystem or pathway that their identifiers have in BiGG, VMH, KEGG or MetaCyc, so a group may be only a fragment of its pathway.

- O2 + Phenylpyruvate -> CO2 + 2-Hydroxyphenylacetate in the cytosol. Phenylpyruvate:oxygen oxidoreductase (hydroxylating,decarboxylating) (EC 1.13.11.27), encoded by WEEVI_RS01035. KEGG R01372.
- NAD + 4 H+ + (3S)-3-Hydroxyadipyl-CoA <-> NADH + 3-Oxoadipyl-CoA in the cytosol. (S)-3-hydroxyacyl-CoA:NAD+ oxidoreductase (EC 1.1.1.157, 1.1.1.35), encoded by WEEVI_RS09645 and WEEVI_RS02040. KEGG R06941.
- L-Glutamate + Phenylpyruvate -> 2-Oxoglutarate + L-Phenylalanine in the cytosol. L-Phenylalanine:2-oxoglutarate aminotransferase (EC 2.6.1.1, 2.6.1.5, 2.6.1.57), no gene assigned. KEGG R00694.

Subsystem: Phenylalanine metabolism